One subsystem of Lachnobacterium_bovis_NK4B19_[LacbovNK4B19_FD]-draft (thh32/MiMiC2), a genome-scale metabolic model of Lachnobacterium bovis NK4B19: 3 reactions and 1 gene.

1. Deoxyguanosine:orthophosphate ribosyltransferase, EC 2.4.2.2, 2.4.2.4
   Phosphate + Deoxyguanosine ⇌ deoxyribose-1-phosphate + Guanine  (cytosol)
   Genes: scaffold00002_75116_73878

2. deoxyuridine:orthophosphate 2-deoxy-D-ribosyltransferase, EC 2.4.2.2, 2.4.2.4
   Phosphate + Deoxyuridine ⇌ Uracil + deoxyribose-1-phosphate  (cytosol)
   Genes: scaffold00002_75116_73878

3. Deoxyinosine:orthophosphate ribosyltransferase, EC 2.4.2.2, 2.4.2.4
   Phosphate + Deoxyinosine ⇌ HYXN + deoxyribose-1-phosphate  (cytosol)
   Genes: scaffold00002_75116_73878

Subsystem: xanthine and xanthosine salvage